KBase model GCF_000317495.1: Carotenoid biosynthesis
Organism: Crinalium epipsammum PCC 9333
3 reactions and 1 gene.
The model file names no subsystems; reactions are grouped by the subsystem or pathway that their identifiers have in BiGG, VMH, KEGG or MetaCyc, so a group may be only a fragment of its pathway.

1. Geranylgeranyl-diphosphate:geranylgeranyl-diphosphate geranylgeranyltransferase (rxn01489_c0), EC 2.5.1.32, 2.5.1.99
   2 Geranylgeranyl diphosphate => PPi + H+ + Prephytoene diphosphate  (cytosol)
   Genes: CRI9333_RS14115

2. prephytoene diphosphate:geranylgeranyl-diphosphate geranylgeranyltransferase (rxn02945_c0), EC 2.5.1.32
   Prephytoene diphosphate => PPi + H+ + 15-cis-Phytoene  (cytosol)
   Genes: CRI9333_RS14115

3. prephytoene diphosphate:geranylgeranyl-diphosphate geranylgeranyltransferase (rxn05031_c0), EC 2.5.1.32
   Prephytoene diphosphate => PPi + H+ + Phytoene  (cytosol)
   Genes: CRI9333_RS14115